Organism: Mus musculus
Category: Metabolite Pathway / Metabolic
Propagated by homology from SMP0033768

## Description
A triglyceride (TG, triacylglycerol, TAG, or triacylglyceride) is an ester derived from glycerol and three fatty acids. Triglycerides are the main constituents of body fat in humans and other animals, as well as vegetable fat. They are also present in the blood to enable the bidirectional transference of adipose fat and blood glucose from the liver, and are a major component of human skin oils (Wikipedia). De novo biosynthesis of triglycerides is also known as the phosphatidic acid pathway, and it is mainly associated with the liver and adipose tissue. All membrane-localized enzymes are coloured dark green in the image. First, dihydroxyacetone phosphate (or glycerone phosphate) from glycolysis is used by the cytosolic enzyme glycerol-3-phosphate dehydrogenase [NAD(+)] to synthesize sn-glycerol 3-phosphate. Second, the mitochondrial outer membrane enzyme glycerol-3-phosphate acyltransferase esterifies an acyl-group to the sn-1 position of sn-glycerol 3-phosphate to form 1-acyl-sn-glycerol 3-phosphate (lysophosphatidic acid or LPA). The next three steps are localized to the endoplasmic reticulum membrane. The enzyme 1-acyl-sn-glycerol-3-phosphate acyltransferase converts LPA into phosphatidic acid (1,2-diacyl-sn-glycerol 3-phosphate) by esterifying an acyl-group to the sn-2 position of the glycerol backbone. Next, magnesium-dependent phosphatidate phosphatase catalyzes the conversion of phosphatidic acid into diacylglycerol. Last, the enzyme diacylglycerol O-acyltransferase synthesizes triacylglycerol from diacylglycerol and a fatty acyl-CoA.

## Reactions and transport
1. NADH + Dihydroxyacetone phosphate + Hydrogen Ion => NAD + Glycerol 3-phosphate; catalyst: Glycerol-3-phosphate dehydrogenase [NAD(+)], cytoplasmic (Gpd1)
2. Eicosanoyl-CoA + Glycerol 3-phosphate => Coenzyme A + LPA(20:0/0:0); catalyst: Glycerol-3-phosphate acyltransferase 1, mitochondrial (Gpam)
3. Transport: LPA(20:0/0:0) [Mitochondrial Outer Membrane] => LPA(20:0/0:0) [Endoplasmic Reticulum Membrane]
4. LPA(20:0/0:0) + Nonadecanoyl-CoA => Coenzyme A + PA(20:0/19:0); catalyst: 1-acyl-sn-glycerol-3-phosphate acyltransferase beta (Agpat2)
5. Water + PA(20:0/19:0) => DG(20:0/19:0/0:0) + Phosphate; catalyst: Phosphatidate phosphatase LPIN1 (Lpin1)
6. DG(20:0/19:0/0:0) + Isopentadecanoyl-CoA => Coenzyme A + TG(20:0/19:0/i-15:0); catalyst: Diacylglycerol O-acyltransferase 1 (Dgat1)

## Linked pathways
Glycolysis via Dihydroxyacetone phosphate

## Proteins
Diacylglycerol O-acyltransferase 1 (Dgat1, Q9Z2A7); Glycerol-3-phosphate acyltransferase 1, mitochondrial (Gpam, Q61586); Phosphatidate phosphatase LPIN1 (Lpin1, Q91ZP3); 1-acyl-sn-glycerol-3-phosphate acyltransferase beta (Agpat2, Q8K3K7); Glycerol-3-phosphate dehydrogenase [NAD(+)], cytoplasmic (Gpd1, P13707)

## Metabolites
Coenzyme A; DG(20:0/19:0/0:0); Dihydroxyacetone phosphate; Eicosanoyl-CoA; Glycerol 3-phosphate; Hydrogen Ion; Isopentadecanoyl-CoA; LPA(20:0/0:0); NAD; NADH; Nonadecanoyl-CoA; PA(20:0/19:0); Phosphate; TG(20:0/19:0/i-15:0); Water

## References
PMID 8944226, PMID 3027100, PMID 3755721, PMID 3015943, PMID 11792863, PMID 11138012, PMID 16141072

Pathway: De Novo Triacylglycerol Biosynthesis TG(20:0/19:0/i-15:0) (SMP0101899, PW102939)